One subsystem of Path2Models BMID000000141098, a genome-scale metabolic model of Staphylococcus aureus (strain NCTC 8325): 8 reactions and 5 genes.
The model assigns no subsystems; reactions are grouped by the KEGG pathway of their KEGG reaction, so a group may be only a fragment of its pathway. Arrows are two-way because the pipeline did not curate directions.

- 4 H2O + 4,4'-diaponeurosporenoate + 3 an oxidized electron acceptor <-> all-trans-4,4'-diaponeurosporene + 3 AH2 + 3 dioxygen in the intracellular. 4,4'-diaponeurosporene,AH2:oxygen 4-oxidoreductase (EC 1.14.99.44), encoded by SAOUHSC_02881.
- 15-cis-4,4'-diapophytoene + 3 FAD <-> all-trans-4,4'-diaponeurosporene + 3 FADH2 in the intracellular. 4,4'-diapophytoene:FAD oxidoreductase (EC 1.3.8.2), encoded by SAOUHSC_02877.
- H(+) + all-trans-4,4'-diapolycopene + FADH2 <-> H(+) + all-trans-4,4'-diaponeurosporene + FAD in the intracellular. 4,4'-diapophytoene:FAD oxidoreductase (EC 1.3.8.-, 1.3.8.2), encoded by SAOUHSC_02877.
- 6 H2O + 4,4'-diapolycopenedial + 4 an oxidized electron acceptor <-> all-trans-4,4'-diapolycopene + 4 AH2 + 4 dioxygen in the intracellular. 4,4'-diapolycopene,AH2:oxygen oxidoreductase (4,4'-hydroxylating) (EC 1.14.99.44), encoded by SAOUHSC_02881.
- 4,4'-diaponeurosporenoate <-> glucosyl-4,4'-diaponeurosporenoate in the intracellular. 4,4'-diaponeurosporenoate glucosyltransferase (EC 2.4.1.-), encoded by SAOUHSC_02880.
- glucosyl-4,4'-diaponeurosporenoate <-> staphyloxanthin in the intracellular. R07656 (EC 2.3.1.-), encoded by SAOUHSC_02882.
- 2 Farnesyl diphosphate <-> diphosphate(3-) + presqualene diphosphate in the intracellular. farnesyl-diphosphate:farnesyl-diphosphate farnesyltransferase (EC 2.5.1.-, 2.5.1.103, 2.5.1.21, 2.5.1.96), encoded by SAOUHSC_02879.
- diphosphate(3-) + 15-cis-4,4'-diapophytoene <-> presqualene diphosphate in the intracellular. presqualene-diphosphate diphosphate-lyase (15-cis-4,4'-diapophytoene-forming) (EC 2.5.1.96), encoded by SAOUHSC_02879.

Genes: SAOUHSC_02881, SAOUHSC_02882, SAOUHSC_02880, SAOUHSC_02877, SAOUHSC_02879

Subsystem: Carotenoid biosynthesis